One subsystem of NT5005 (franciscozorrilla/melanie_screen_GEMs), a genome-scale metabolic model of an organism or community that the file does not name: 8 reactions and 10 genes.
The model file names no subsystems; reactions are grouped by the subsystem or pathway that their identifiers have in BiGG, VMH, KEGG or MetaCyc, so a group may be only a fragment of its pathway.

- Acetate + ATP <=> Acetyl phosphate + ADP in the cytosol. Acetate kinase (EC 2.7.2.15), encoded by NZ_CP022413_2_1597.
- Ethanol + NAD+ <=> Acetaldehyde + H+ + NADH in the cytosol. Alcohol dehydrogenase (ethanol) (EC 1.1.1.71), no gene assigned.
- L-Lactate <=> D-Lactate in the cytosol. Lactate racemase (EC 5.1.2.1), encoded by NZ_CP022413_2_843.
- D-Lactate + NAD+ <=> H+ + NADH + Pyruvate in the cytosol. D-lactate dehydrogenase (EC 1.1.1.28), encoded by NZ_CP022413_2_1677.
- CoA + Pyruvate => Acetyl-CoA + Formate in the cytosol. Pyruvate formate lyase (EC 2.3.1.54), encoded by NZ_CP022413_2_972 or NZ_CP022413_2_974.
- CoA + H+ + Pyruvate + Flavodoxin (oxidized) - obsolete => Acetyl-CoA + CO2 + Flavodoxin (reduced) - obsolete in the cytosol. Pyruvate flavodoxin oxidoreductase (EC 1.2.7.-, 1.2.7.1), encoded by NZ_CP022413_2_2533.
- ATP [cytosol] + H2O [cytosol] + Sodium [cytosol] => ADP [cytosol] + H+ [cytosol] + Phosphate [cytosol] + Sodium [extracellular space]. Sodium transport out via ABC system (EC 3.6.3.15, 3.6.3.7), encoded by NZ_CP022413_2_2572.
- H+ + Oxaloacetate => CO2 + Pyruvate in the cytosol. Oxaloacetate decarboxylase (EC 4.1.1.3), encoded by NZ_CP022413_2_1035 or NZ_CP022413_2_1249 or (NZ_CP022413_2_1248 and NZ_CP022413_2_1249).

Subsystem: Pyruvate metabolism